AGORA 1.03 Enterobacter asburiae LF7a: Peptide metabolism
Organism: Enterobacter asburiae LF7a
18 reactions and 9 genes.

reaction | equation | compartment | EC | gene rule | PMID
ALAASP1c: Hydrolysis of L-alanyl-L-aspartate | L-alanyl-L-aspartate + H2O <-> L-alanine + L-aspartate(1-) | cytosol | - | (g.27062.CDS.3298 or g.27062.CDS.631) or (g.27062.CDS.3581 or g.27062.CDS.4565) or g.27062.CDS.1327 or g.27062.CDS.1680 or g.27062.CDS.943 or g.27062.CDS.1879 or g.27062.CDS.3535 or g.27062.CDS.1879 | -
ALAGLN1c: Hydrolysis of L-alanyl-L-glutamine | L-alanyl-L-glutamine + H2O <-> L-alanine + L-glutamine | cytosol | - | (g.27062.CDS.3298 or g.27062.CDS.631) or (g.27062.CDS.4565 or g.27062.CDS.3581) or g.27062.CDS.1327 or g.27062.CDS.1680 or g.27062.CDS.943 or g.27062.CDS.1879 or g.27062.CDS.3535 or g.27062.CDS.1879 | -
ALAGLU1c: Hydrolysis of L-alanyl-L-glutamate | L-alanyl-L-glutamate + H2O <-> L-alanine + L-glutamate(1-) | cytosol | - | (g.27062.CDS.3298 or g.27062.CDS.631) or (g.27062.CDS.4565 or g.27062.CDS.3581) or g.27062.CDS.1327 or g.27062.CDS.1680 or g.27062.CDS.943 or g.27062.CDS.1879 or g.27062.CDS.3535 or g.27062.CDS.1879 | -
ALAGLY1c: Hydrolysis of L-alanylglycine | L-alanylglycine + H2O <-> L-alanine + Glycine | cytosol | - | (g.27062.CDS.631 or g.27062.CDS.3298) or (g.27062.CDS.4565 or g.27062.CDS.3581) or g.27062.CDS.1327 or g.27062.CDS.1680 or g.27062.CDS.943 or g.27062.CDS.1879 or g.27062.CDS.3535 or g.27062.CDS.1879 | -
ALAHIS1c: Hydrolysis of L-alanyl-L-histidine | L-alanyl-L-histidine + H2O <-> L-alanine + L-histidine | cytosol | - | (g.27062.CDS.631 or g.27062.CDS.3298) or (g.27062.CDS.4565 or g.27062.CDS.3581) or g.27062.CDS.1327 or g.27062.CDS.1680 or g.27062.CDS.943 or g.27062.CDS.1879 or g.27062.CDS.3535 or g.27062.CDS.1879 | -
ALALEU1c: Hydrolysis of L-alanyl-L-leucine | L-alanyl-L-leucine + H2O <-> L-alanine + L-leucine | cytosol | - | (g.27062.CDS.631 or g.27062.CDS.3298) or (g.27062.CDS.3581 or g.27062.CDS.4565) or g.27062.CDS.1327 or g.27062.CDS.1680 or g.27062.CDS.943 or g.27062.CDS.1879 or g.27062.CDS.3535 or g.27062.CDS.1879 | -
ALATHR1c: Hydrolysis of L-alanyl-L-threonine | L-alanyl-L-threonine + H2O <-> L-alanine + L-threonine | cytosol | - | (g.27062.CDS.631 or g.27062.CDS.3298) or (g.27062.CDS.4565 or g.27062.CDS.3581) or g.27062.CDS.1327 or g.27062.CDS.1680 or g.27062.CDS.943 or g.27062.CDS.1879 or g.27062.CDS.3535 or g.27062.CDS.1879 | -
METALA1c: Hydrolysis of L-methionyl-L-alanine | H2O + L-methionyl-L-alanine <-> L-alanine + L-methionine | cytosol | - | (g.27062.CDS.631 or g.27062.CDS.3298) or (g.27062.CDS.4565 or g.27062.CDS.3581) or g.27062.CDS.1327 or g.27062.CDS.1680 or g.27062.CDS.943 or g.27062.CDS.1879 or g.27062.CDS.3535 or g.27062.CDS.1879 | -
GLYMET1c: Hydrolysis of Glycyl-L-methionine | Glycyl-L-methionine + H2O <-> Glycine + L-methionine | cytosol | - | (g.27062.CDS.631 or g.27062.CDS.3298) or (g.27062.CDS.4565 or g.27062.CDS.3581) or g.27062.CDS.1327 or g.27062.CDS.1680 or g.27062.CDS.943 or g.27062.CDS.1879 or g.27062.CDS.3535 or g.27062.CDS.1879 | -
GLYASN1c: Hydrolysis of Glycyl-L-asparagine | Glycyl-L-asparagine + H2O <-> L-asparagine + Glycine | cytosol | - | (g.27062.CDS.631 or g.27062.CDS.3298) or (g.27062.CDS.3581 or g.27062.CDS.4565) or g.27062.CDS.1327 or g.27062.CDS.1680 or g.27062.CDS.943 or g.27062.CDS.1879 or g.27062.CDS.3535 or g.27062.CDS.1879 | -
GLYASP1c: Hydrolysis of Glycyl-L-aspartate | Glycyl-L-aspartate + H2O <-> L-aspartate(1-) + Glycine | cytosol | - | (g.27062.CDS.3298 or g.27062.CDS.631) or (g.27062.CDS.3581 or g.27062.CDS.4565) or g.27062.CDS.1327 or g.27062.CDS.1680 or g.27062.CDS.943 or g.27062.CDS.1879 or g.27062.CDS.3535 or g.27062.CDS.1879 | -
GLYGLN1c: Hydrolysis of Glycyl-L-glutamine | Glycyl-L-glutamine + H2O <-> L-glutamine + Glycine | cytosol | - | (g.27062.CDS.3298 or g.27062.CDS.631) or (g.27062.CDS.3581 or g.27062.CDS.4565) or g.27062.CDS.1327 or g.27062.CDS.1680 or g.27062.CDS.943 or g.27062.CDS.1879 or g.27062.CDS.3535 or g.27062.CDS.1879 | -
GLYGLU1c: Hydrolysis of Glycyl-L-glutamate | Glycyl-L-glutamate + H2O <-> L-glutamate(1-) + Glycine | cytosol | - | (g.27062.CDS.631 or g.27062.CDS.3298) or (g.27062.CDS.3581 or g.27062.CDS.4565) or g.27062.CDS.1327 or g.27062.CDS.1680 or g.27062.CDS.943 or g.27062.CDS.1879 or g.27062.CDS.3535 or g.27062.CDS.1879 | -
GLYLEUHYDROc: Hydrolysis of Glycylleucine | Glycylleucine + H2O <-> Glycine + L-leucine | cytosol | 3.4.11.2 | (g.27062.CDS.631 or g.27062.CDS.3298) or (g.27062.CDS.3581 or g.27062.CDS.4565) or g.27062.CDS.1327 or g.27062.CDS.1680 or g.27062.CDS.943 or g.27062.CDS.1879 or g.27062.CDS.3535 or g.27062.CDS.1879 | -
GLYPHEHYc: Hydrolysis of Glycylphenylalanine | Glycylphenylalanine + H2O <-> Glycine + L-phenylalanine | cytosol | 3.4.11.2, 3.4.13 | (g.27062.CDS.631 or g.27062.CDS.3298) or (g.27062.CDS.3581 or g.27062.CDS.4565) or g.27062.CDS.1327 or g.27062.CDS.1680 or g.27062.CDS.943 or g.27062.CDS.1879 or g.27062.CDS.3535 or g.27062.CDS.1879 | -
GLYPROPRO1c: Hydrolysis of Prolylglycine | Glycylproline + H2O <-> Glycine + L-proline | cytosol | 3.4.13.18 | (g.27062.CDS.631 or g.27062.CDS.3298) or (g.27062.CDS.4565 or g.27062.CDS.3581) or g.27062.CDS.1327 or g.27062.CDS.1680 or g.27062.CDS.943 or g.27062.CDS.1879 or g.27062.CDS.3535 or g.27062.CDS.1879 | -
GLYTYR1c: Hydrolysis of Glycyl-L-tyrosine | Glycyl-L-tyrosine + H2O <-> Glycine + L-tyrosine | cytosol | - | (g.27062.CDS.3298 or g.27062.CDS.631) or (g.27062.CDS.4565 or g.27062.CDS.3581) or g.27062.CDS.1327 or g.27062.CDS.1680 or g.27062.CDS.943 or g.27062.CDS.1879 or g.27062.CDS.3535 or g.27062.CDS.1879 | -
AMPTASEGC: Gly-Cys aminopeptidase | Gly-Cys + H2O -> L-cysteine + Glycine | cytosol | - | (g.27062.CDS.3298 or g.27062.CDS.631) or (g.27062.CDS.4565 or g.27062.CDS.3581) or g.27062.CDS.1327 or g.27062.CDS.1680 or g.27062.CDS.943 or g.27062.CDS.1879 or g.27062.CDS.3535 or g.27062.CDS.1879 | -

Genes: g.27062.CDS.3298, g.27062.CDS.631, g.27062.CDS.3581, g.27062.CDS.4565, g.27062.CDS.1327, g.27062.CDS.1680, g.27062.CDS.943, g.27062.CDS.1879, g.27062.CDS.3535